# O-Antigen nucleotide sugar biosynthesis - Paenibacillus sp. FSL R7-0331
KEGG pathway paee00541
Organism: Paenibacillus sp. FSL R7-0331 (Prokaryotes > Bacteria > Bacilli > Paenibacillus)
Projected from a reference pathway through KEGG orthologs, so not all of it need apply to this organism.
Class: Metabolism > Glycan biosynthesis and metabolism

[dTDP-L-Rha biosynthesis, Glc-1P => dTDP-L-Rha (module M00793, complete in this genome)]
(1) D-Glucose 1-phosphate => dTDP-glucose. dTTP + D-Glucose 1-phosphate <=> Diphosphate + dTDP-glucose (R02328, EC 2.7.7.24). Catalysed by glucose-1-phosphate thymidylyltransferase: R70331_26035, R70331_28760.
(2) dTDP-glucose => dTDP-4-oxo-6-deoxy-D-glucose. dTDP-glucose <=> dTDP-4-oxo-6-deoxy-D-glucose + H2O (R06513, EC 4.2.1.46). Catalysed by dTDP-glucose 4,6-dehydratase: R70331_28750.
(3) dTDP-4-oxo-6-deoxy-D-glucose <=> dTDP-4-dehydro-beta-L-rhamnose (R06514, EC 5.1.3.13). Catalysed by dTDP-4-dehydrorhamnose 3,5-epimerase: R70331_28755.
(4) dTDP-4-dehydro-beta-L-rhamnose => dTDP-L-rhamnose. dTDP-L-rhamnose + NADP+ <=> dTDP-4-dehydro-beta-L-rhamnose + NADPH + H+ (R02777, EC 1.1.1.133). Catalysed by dTDP-4-dehydrorhamnose reductase: R70331_25885, R70331_28745.

[CDP-Abe biosynthesis, Glc-1P => CDP-Abe (module M01030, partly present)]
(1) D-Glucose 1-phosphate <=> CDP-glucose. CTP + D-Glucose 1-phosphate <=> Diphosphate + CDP-glucose (R00956, EC 2.7.7.33). Catalysed by glucose-1-phosphate cytidylyltransferase: R70331_28800.
(2) CDP-glucose => CDP-4-dehydro-6-deoxy-D-glucose. CDP-glucose <=> CDP-4-dehydro-6-deoxy-D-glucose + H2O (R02426, EC 4.2.1.45). Catalysed by CDP-glucose 4,6-dehydratase: R70331_28795.
(3) CDP-4-dehydro-6-deoxy-D-glucose => CDP-4-dehydro-3,6-dideoxy-D-glucose. CDP-4-dehydro-3,6-dideoxy-D-glucose + NAD+ + H2O <=> CDP-4-dehydro-6-deoxy-D-glucose + NADH + H+ (R03391, EC 1.17.1.1). Catalysed by CDP-4-dehydro-6-deoxyglucose reductase, E1: R70331_28805. Alternatively: CDP-4-dehydro-3,6-dideoxy-D-glucose + NADP+ + H2O <=> CDP-4-dehydro-6-deoxy-D-glucose + NADPH + H+ (R03392, EC 1.17.1.1). Catalysed by CDP-4-dehydro-6-deoxyglucose reductase, E1: R70331_28805.
(4) CDP-4-dehydro-3,6-dideoxy-D-glucose => CDP-abequose. Reaction R08711. No gene is listed for this step.

[UDP-ManNAc3NAcA biosynthesis, UDP-GlcNAc => UDP-ManNAc3NAcA (module M01035, partly present)]
(1) UDP-N-acetyl-alpha-D-glucosamine => UDP-N-acetyl-2-amino-2-deoxy-D-glucuronate. UDP-N-acetyl-alpha-D-glucosamine + 2 NAD+ + H2O <=> UDP-N-acetyl-2-amino-2-deoxy-D-glucuronate + 2 NADH + 2 H+ (R00421, EC 1.1.1.136). Catalysed by UDP-N-acetyl-D-glucosamine dehydrogenase: R70331_24855.
(2) UDP-N-acetyl-2-amino-2-deoxy-D-glucuronate => UDP-2-acetamido-2-deoxy-alpha-D-ribo-hex-3-uluronate. UDP-N-acetyl-2-amino-2-deoxy-D-glucuronate + NAD+ <=> UDP-2-acetamido-2-deoxy-alpha-D-ribo-hex-3-uluronate + NADH + H+ (R10140, EC 1.1.1.335). Catalysed by UDP-N-acetyl-2-amino-2-deoxyglucuronate dehydrogenase: R70331_24850.
(3) UDP-2-acetamido-2-deoxy-alpha-D-ribo-hex-3-uluronate => UDP-2-acetamido-3-amino-2,3-dideoxy-alpha-D-glucuronate. UDP-2-acetamido-2-deoxy-alpha-D-ribo-hex-3-uluronate + L-Glutamate <=> UDP-2-acetamido-3-amino-2,3-dideoxy-alpha-D-glucuronate + 2-Oxoglutarate (R10141, EC 2.6.1.98). Catalysed by UDP-2-acetamido-2-deoxy-ribo-hexuluronate aminotransferase: R70331_24835.
(4) UDP-2-acetamido-3-amino-2,3-dideoxy-alpha-D-glucuronate => UDP-2,3-diacetamido-2,3-dideoxy-alpha-D-glucuronate. Reaction R10100. No gene is listed for this step.
(5) UDP-2,3-diacetamido-2,3-dideoxy-alpha-D-glucuronate => UDP-2,3-diacetamido-2,3-dideoxy-alpha-D-mannuronate. Reaction R09600. No gene is listed for this step.

[Further reactions]
UDP-glucose => UDP-glucuronate. UDP-glucose + H2O + 2 NAD+ <=> UDP-glucuronate + 2 NADH + 2 H+ (R00286, EC 1.1.1.22). Catalysed by UDPglucose 6-dehydrogenase: R70331_04665.
UDP-N-acetyl-alpha-D-glucosamine <=> UDP-N-acetyl-D-mannosamine (R00420, EC 5.1.3.14). Catalysed by UDP-N-acetylglucosamine 2-epimerase (non-hydrolysing): R70331_25895, R70331_29380.
D-Mannose 1-phosphate <=> GDP-mannose. GTP + D-Mannose 1-phosphate <=> Diphosphate + GDP-mannose (R00885, EC 2.7.7.13). Catalysed by mannose-1-phosphate guanylyltransferase: R70331_04670, R70331_22335, R70331_28825.
D-Glucose 1-phosphate <=> UDP-glucose. UTP + D-Glucose 1-phosphate <=> Diphosphate + UDP-glucose (R00289, EC 2.7.7.9). Catalysed by UTP--glucose-1-phosphate uridylyltransferase: R70331_04610, R70331_28850.
N-Acetyl-alpha-D-glucosamine 1-phosphate => UDP-N-acetyl-alpha-D-glucosamine. UTP + N-Acetyl-alpha-D-glucosamine 1-phosphate <=> Diphosphate + UDP-N-acetyl-alpha-D-glucosamine (R00416, EC 2.7.7.23). Catalysed by bifunctional UDP-N-acetylglucosamine pyrophosphorylase / glucosamine-1-phosphate N-acetyltransferase: glmU (R70331_00190).

[Modules complete in this genome]
dTDP-L-Rha biosynthesis, Glc-1P => dTDP-L-Rha (M00793)
